Fructose and mannose metabolism in Bacillus subtilis (strain BSn5)
Subsystem of Path2Models BMID000000140379, a genome-scale metabolic model of Bacillus subtilis (strain BSn5). It holds 23 reactions and 33 genes.
The model assigns no subsystems; reactions are grouped by the KEGG pathway of their KEGG reaction, so a group may be only a fragment of its pathway. Arrows are two-way because the pipeline did not curate directions.

reaction | equation | compartment | EC | gene rule | PMID
D-fructose-1,6-bisphosphate D-glyceraldehyde-3-phosphate-lyase (glycerone-phosphate-forming) | D-fructofuranose 1,6-bisphosphate(4-) ⇌ D-glyceraldehyde 3-phosphate + glycerone phosphate | intracellular | 4.1.2.13 | BSn5_09510 or MetaCyc_GHCY_1920_MONOMER | -
D-glyceraldehyde-3-phosphate aldose-ketose-isomerase | glycerone phosphate ⇌ D-glyceraldehyde 3-phosphate | intracellular | 5.3.1.1 | BSn5_07890 or MetaCyc_GHCY_1601_MONOMER | -
D-Fructose 1-phosphate D-glyceraldehyde-3-phosphate-lyase | D-glyceraldehyde + glycerone phosphate ⇌ D-fructofuranose 1-phosphate(2-) | intracellular | 4.1.2.13 | BSn5_09510 or MetaCyc_GHCY_1920_MONOMER | -
Protein-N(pai)-phosphohistidine:sugar N(pai)-phosphotransferase | 2 H(+) + Protein histidine + D-fructofuranose 1-phosphate(2-) ⇌ beta-D-fructofuranose + Protein N(pi)-phospho-L-histidine | intracellular | 2.7.1.69 | BSn5_17955 or BSn5_19270 | -
Protein-N(pai)-phosphohistidine:sugar N(pai)-phosphotransferase | 2 H(+) + Protein histidine + D-sorbitol-6-phosphate ⇌ D-mannitol + Protein N(pi)-phospho-L-histidine | intracellular | 2.7.1.69 | BSn5_13595 or BSn5_13600 | -
Protein-N(pai)-phosphohistidine:sugar N(pai)-phosphotransferase | 2 H(+) + D-mannopyranose 6-phosphate(2-) + Protein histidine ⇌ D-mannopyranose + Protein N(pi)-phospho-L-histidine | intracellular | 2.7.1.69 | BSn5_04235 or BSn5_04240 | -
ATP:D-mannose 6-phosphotransferase | H(+) + D-mannopyranose 6-phosphate(2-) + ADP ⇌ D-mannopyranose + ATP | intracellular | 2.7.1.1, 2.7.1.7 | BSn5_04235 or BSn5_04240 | -
D-Glucitol:NAD+ 2-oxidoreductase | H(+) + NADH(2-) + beta-D-fructofuranose ⇌ D-glucitol + NAD(+) | intracellular | 1.1.1.12, 1.1.1.14, 1.1.1.15, 1.1.1.9 | BSn5_14950 | -
D-Mannitol-1-phosphate:NAD+ 5-oxidoreductase | H(+) + NADH(2-) + beta-D-fructofuranose 6-phosphate(2-) ⇌ NAD(+) + D-sorbitol-6-phosphate | intracellular | 1.1.1.140, 1.1.1.17 | BSn5_13605 | -
GDP-D-mannose:NAD+ 6-oxidoreductase | H2O + 2 NAD(+) + GDP-alpha-D-mannose ⇌ 3 H(+) + 2 NADH(2-) + GDP-D-mannuronate | intracellular | 1.1.1.132 | MetaCyc_GHCY_864_MONOMER | -
alpha-D-Glucose aldose-ketose-isomerase | alpha-D-glucose ⇌ beta-D-fructofuranose | intracellular | 5.3.1.5 | BSn5_00105 | -
ATP:D-fructose 6-phosphotransferase | H(+) + ADP + beta-D-fructofuranose 6-phosphate(2-) ⇌ beta-D-fructofuranose + ATP | intracellular | 2.7.1.1, 2.7.1.4 | BSn5_14465 or BSn5_14960 or MetaCyc_GHCY_3055_MONOMER | -
ATP:D-fructose 1-phosphotransferase | H(+) + ADP + D-fructofuranose 1-phosphate(2-) ⇌ beta-D-fructofuranose + ATP | intracellular | 2.7.1.3 | BSn5_17955 or BSn5_19270 | -
ATP:D-fructose-1-phosphate 6-phosphotransferase | H(+) + D-fructofuranose 1,6-bisphosphate(4-) + ADP ⇌ ATP + D-fructofuranose 1-phosphate(2-) | intracellular | 2.7.1.56 | BSn5_19265 or MetaCyc_GHCY_3933_MONOMER | -
L-Rhamnulose-1-phosphate lactaldehyde-lyase | (S)-lactaldehyde + glycerone phosphate ⇌ L-rhamnulose 1-phosphate(2-) | intracellular | 4.1.2.19 | - | -
ATP:L-rhamnulose 1-phosphotransferase | H(+) + L-rhamnulose 1-phosphate(2-) + ADP ⇌ L-rhamnulose + ATP | intracellular | 2.7.1.5 | BSn5_06455 or MetaCyc_GHCY_1316_MONOMER | -
L-Rhamnose ketol-isomerase | L-rhamnulose ⇌ L-rhamnopyranose | intracellular | 5.3.1.14 | BSn5_06445 or MetaCyc_GHCY_1314_MONOMER | -
R02438 | L-rhamnofuranose ⇌ L-rhamnopyranose | intracellular | - | - | -
L-Fuculose-1-phosphate lactaldehyde-lyase | (S)-lactaldehyde + glycerone phosphate ⇌ L-fuculose 1-phosphate(2-) | intracellular | 4.1.2.17 | - | -
ATP:D-fructose-6-phosphate 1-phosphotransferase | H(+) + D-fructofuranose 1,6-bisphosphate(4-) + ADP ⇌ ATP + beta-D-fructofuranose 6-phosphate(2-) | intracellular | 2.7.1.11 | BSn5_05425 or BSn5_09495 or BSn5_11080 or MetaCyc_GHCY_1079_MONOMER | -
D-Fructose-1,6-bisphosphate 1-phosphohydrolase | H2O + D-fructofuranose 1,6-bisphosphate(4-) ⇌ beta-D-fructofuranose 6-phosphate(2-) + phosphate | intracellular | 3.1.3.11 | BSn5_09495 or BSn5_11080 or BSn5_05425 or MetaCyc_GHCY_2232_MONOMER or MetaCyc_GHCY_1917_MONOMER | -
D-mannose-6-phosphate aldose-ketose-isomerase | beta-D-fructofuranose 6-phosphate(2-) ⇌ D-mannopyranose 6-phosphate(2-) | intracellular | 5.3.1.8 | BSn5_08815 or BSn5_14470 or BSn5_17960 or MetaCyc_GHCY_3676_MONOMER | -
diphosphate:D-fructose-6-phosphate 1-phosphotransferase | H(+) + D-fructofuranose 1,6-bisphosphate(4-) + phosphate ⇌ diphosphate(3-) + beta-D-fructofuranose 6-phosphate(2-) | intracellular | 2.7.1.90 | BSn5_05425 or BSn5_09495 or BSn5_11080 | -